The Consensus Genome-Scale Metabolic Model of Yeast (vttresearch/Comp2GPR): Butanoate metabolism
Organism: Saccharomyces cerevisiae S288C
6 reactions and 5 genes.

1. (R,R)-butanediol dehydrogenase (r_0003), EC 1.1.1.4
   (R,R)-2,3-butanediol + NAD ⇌ (R)-acetoin + H+ + NADH  (cytoplasm)
   Genes: BDH1 [YAL060W]

2. acetaldehyde condensation (r_0095), EC 4.1.1.-, 4.1.1.1, 4.1.1.43, 4.1.1.74
   2 acetaldehyde → (R)-acetoin  (cytoplasm)
   Genes: PDC6 [YGR087C] or PDC1 [YLR044C] or PDC5 [YLR134W]
   Evidence: PMID 12902239

3. (R)-Acetoin:NAD+ oxidoreductase (r_4153), EC 1.1.1.303
   H+ + NADH + diacetyl → (R)-acetoin + NAD  (cytoplasm)
   Genes: BDH2 [YAL061W]
   Note: added after new annotation (PR #142) | rxnDirection curated (PR #227)

4. Probable diacetyl reductase [(R)-acetoin forming] 2 (EC 1.1.1.303) (r_4154)
   NAD [nucleus] + (R)-acetoin [nucleus] ⇌ H+ [cytoplasm] + diacetyl [nucleus] + NADH [nucleus]
   Genes: BDH2 [YAL061W]
   Note: added after new annotation (PR #142)

5. Acetoacetate:CoA ligase (AMP-forming) (r_4396), EC 6.2.1.16
   ATP + CoA + acetoacetate → acetoacetyl-CoA + AMP + diphosphate  (cytoplasm)
   Note: added after the Biolog update (PR #149); rhea:16117;acetoacetate_C Source

6. meso-2,3-butanediol dehydrogenase (r_4763), EC 1.1.1.-
   NAD + meso-2,3-butanediol ⇌ H+ + NADH + acetoin  (cytoplasm)
   Genes: BDH2 [YAL061W] or BDH1 [YAL060W]
   Note: New rxns from databases curation (PR #304)

Genes: BDH1, PDC6, PDC1, PDC5, BDH2